Pentose phosphate pathway in Enterococcus faecalis 7330257 1
Subsystem of AGORA2 Enterococcus faecalis 7330257 1, a genome-scale metabolic model of Enterococcus faecalis 7330257 1, version 2.01. It holds 22 reactions and 19 genes.

1. Deoxyribokinase (DRBK), EC 2.7.1.15
   ATP + 2-deoxy-D-ribose => 2-deoxy-D-ribose 5-phosphate(2-) + ADP + H+  (cytosol)
   Genes: Q9W_RS14995
   Rhea 30874; KEGG R02750; MetaNetX MNXR97781

2. 2-Deoxy-D-ribose-5-phosphate acetaldehyde-lyase (DRPAr), EC 4.1.2.4
   2-deoxy-D-ribose 5-phosphate(2-) <=> Acetaldehyde + Glyceraldehyde 3-phosphate  (cytosol)
   Genes: Q9W_RS17290
   MetaNetX MNXR50871

3. Transketolase (TKT1), EC 2.2.1.1
   alpha-D-Ribose 5-phosphate + D-xylulose 5-phosphate(2-) <=> Glyceraldehyde 3-phosphate + Sedoheptulose 7-phosphate  (cytosol)
   Genes: 1151201.3.447_42.peg
   MetaNetX MNXR104868

4. Transketolase (TKT2), EC 2.2.1.1
   D-Erythrose 4-phosphate + D-xylulose 5-phosphate(2-) <=> D-Fructose 6-phosphate + Glyceraldehyde 3-phosphate  (cytosol)
   Genes: 1151201.3.447_42.peg
   KEGG R01830; MetaNetX MNXR104869

5. ATPSedoheptulose 7-phosphate 1-phosphotransferase (PFK_3), EC 2.7.1.11
   ATP + Sedoheptulose 7-phosphate => ADP + H+ + Sedoheptulose 1,7-bisphosphate  (cytosol)
   Genes: Q9W_RS10770
   MetaNetX MNXR4174

6. Sedoheptulose 1,7-bisphosphate D-glyceraldehyde-3-phosphate-lyase (FBA3), EC 4.1.2.13
   Sedoheptulose 1,7-bisphosphate <=> Dihydroxyacetone phosphate + D-Erythrose 4-phosphate  (cytosol)
   Genes: Q9W_RS03975
   MetaNetX MNXR2186

7. 2-Deoxy-D-Ribose 1-Phosphate 1, 5-Phosphomutase Ec:5.4.2.7 (r0570)
   2-Deoxy-D-ribose 1-phosphate <=> 2-deoxy-D-ribose 5-phosphate(2-)  (cytosol)
   Genes: Q9W_RS17330
   MetaNetX MNXR4396

8. glucose 6-phosphate dehydrogenase (G6PDH2)
   D-Glucose 6-phosphate + NADP+ => 6-phospho-D-glucono-1,5-lactone + H+ + NADPH  (cytosol)
   Genes: Q9W_RS10970

9. 6-Phosphogluconolactonase (PGL), EC 3.1.1.31
   6-phospho-D-glucono-1,5-lactone + H2O => 6-Phospho-D-gluconate + H+  (cytosol)
   Genes: 1151201.3.707_32.peg
   Rhea 12559; KEGG R02035; MetaNetX MNXR102539

10. 6-phosphogluconate dehydratase (EDD), EC 4.2.1.12
   6-Phospho-D-gluconate => 2-Dehydro-3-deoxy-D-gluconate 6-phosphate + H2O  (cytosol)
   MetaNetX MNXR1874

11. 2-dehydro-3-deoxy-phosphogluconate aldolase (EDA), EC 4.1.2.14
   2-Dehydro-3-deoxy-D-gluconate 6-phosphate => Glyceraldehyde 3-phosphate + Pyruvate  (cytosol)

12. Phosphogluconate Dehydrogenase (GND), EC 1.1.1.351, 1.1.1.44
   6-Phospho-D-gluconate + NADP+ => CO2 + NADPH + D-ribulose 5-phosphate(2-)  (cytosol)
   Genes: 1151201.3.1435_18.peg or 1151201.3.2433_18.peg
   Rhea 10119; KEGG R01528; MetaNetX MNXR100389

13. Ribulose 5-Phosphate 3-Epimerase (RPE), EC 5.1.3.1
   D-ribulose 5-phosphate(2-) <=> D-xylulose 5-phosphate(2-)  (cytosol)
   Genes: Q9W_RS05370 or Q9W_RS15725
   KEGG R01529; MetaNetX MNXR104083

14. Ribose-5-Phosphate Isomerase (RPI), EC 5.3.1.6
   alpha-D-Ribose 5-phosphate <=> D-ribulose 5-phosphate(2-)  (cytosol)
   Genes: Q9W_RS17380
   MetaNetX MNXR104084

15. Glucose dehydrogenase (ubiquinone-8 as acceptor) (GLCDe)
   D-glucose [extracellular space] + H2O [extracellular space] + Ubiquinone-8 [cytosol] => D-gluconate [extracellular space] + H+ [extracellular space] + Ubiquinol-8 [cytosol]
   MetaNetX MNXR94190

16. gluconokinase (GNK), EC 2.7.1.12
   ATP + D-gluconate => 6-Phospho-D-gluconate + ADP + H+  (cytosol)
   Genes: Q9W_RS16215
   Rhea 19436; KEGG R01737; MetaNetX MNXR100390

17. beta-D-Glucose:NAD+ 1-oxoreductase (GNOX), EC 1.1.1.47
   beta D-glucose + NAD+ <=> Gluconolactone + H+ + NADH  (cytosol)
   Genes: 1151201.3.1046_16.peg or 1151201.3.2668_16.peg
   MetaNetX MNXR14840

18. beta-D-Glucose:NADP+ 1-oxoreductase (GNOXy), EC 1.1.1.47
   beta D-glucose + NADP+ <=> Gluconolactone + H+ + NADPH  (cytosol)
   Genes: 1151201.3.1046_16.peg or 1151201.3.2668_16.peg
   MetaNetX MNXR6068

19. Phosphopentomutase (PPM), EC 5.4.2.-, 5.4.2.2, 5.4.2.7
   alpha-D-Ribose 1-phosphate <=> alpha-D-Ribose 5-phosphate  (cytosol)
   Genes: Q9W_RS17330
   MetaNetX MNXR103115

20. Phosphoribosylpyrophosphate Synthetase (PRPPS), EC 2.7.6.1
   ATP + alpha-D-Ribose 5-phosphate <=> AMP + H+ + 5-Phospho-alpha-D-ribose 1-diphosphate  (cytosol)
   Genes: Q9W_RS07720 or Q9W_RS15915
   MetaNetX MNXR103215

21. Ribokinase (RBK), EC 2.7.1.15
   ATP + D-ribose => ADP + H+ + alpha-D-Ribose 5-phosphate  (cytosol)
   Genes: Q9W_RS14995
   MetaNetX MNXR103431

22. Xylulokinase (XYLK), EC 2.7.1.17
   ATP + D-xylulose => ADP + H+ + D-xylulose 5-phosphate(2-)  (cytosol)
   Genes: Q9W_RS13190
   KEGG R01639; MetaNetX MNXR105255